One subsystem of YT_bin_39_pep (JianfengLiu1/Biohydrogen_GEMs_iMeta), a genome-scale metabolic model of an organism or community that the file does not name: 3 reactions and 3 genes.
The model file names no subsystems; reactions are grouped by the subsystem or pathway that their identifiers have in BiGG, VMH, KEGG or MetaCyc, so a group may be only a fragment of its pathway.

1. Acetolactate synthase (step 2)
   2-(alpha-Hydroxyethyl)thiamine diphosphate + Pyruvate → (S)-2-Acetolactate + Thiamine diphosphate  (cytosol)
   Genes: YT_bin_39_GM000562 or YT_bin_39_GM001609

2. Ketol-acid reductoisomerase
   (S)-2-Aceto-2-hydroxybutanoate → (R)-3-Hydroxy-3-methyl-2-oxopentanoate  (cytosol)
   Genes: YT_bin_39_GM001474

3. Ketol-acid reductoisomerase, (R)-2,3-Dihydroxy-3-methylpentanoate forming
   (R)-3-Hydroxy-3-methyl-2-oxopentanoate + H+ + NADPH → (R)-2,3-Dihydroxy-3-methylpentanoate + NADP+  (cytosol)
   Genes: YT_bin_39_GM001474

Genes: YT_bin_39_GM000562, YT_bin_39_GM001609, YT_bin_39_GM001474

Subsystem: Amino acid metabolism: Valine, Leucine and Isoleucine biosynthesis